One subsystem of Synechocystis sp. PCC 6803 (krotlkpt/syn6803), a genome-scale metabolic model of Synechocystis sp. PCC 6803: 29 reactions and 11 genes.
The model file names no subsystems; reactions are grouped by the subsystem or pathway that their identifiers have in BiGG, VMH, KEGG or MetaCyc, so a group may be only a fragment of its pathway.

1. TR1021
   Nickel ext b [extracellular space] ⇌ Nickel_pps [periplasmatic space]
   Genes: slr1908 or slr1841 or sll1271 or sll1272 or sll0772 or slr0042 or sll1550

2. TR1001
   H+ ext b [extracellular space] ⇌ H+_pps [periplasmatic space]
   Genes: slr1908 or slr1841 or sll1271 or sll1272 or sll0772 or slr0042 or sll1550

3. TR1034
   Hydrogen ext b [extracellular space] ⇌ Hydrogen_pps [periplasmatic space]
   Genes: slr1908 or slr1841 or sll1271 or sll1272 or sll0772 or slr0042 or sll1550

4. TR1011
   L-Histidine ext b [extracellular space] ⇌ L-Histidine_pps [periplasmatic space]
   Genes: slr1908 or slr1841 or sll1271 or sll1272 or sll0772 or slr0042 or sll1550

5. TR1027
   Molybdate ext b [extracellular space] ⇌ Molybdate_pps [periplasmatic space]
   Genes: slr1908 or slr1841 or sll1271 or sll1272 or sll0772 or slr0042 or sll1550

6. TR1028
   Fe3+ ext b [extracellular space] ⇌ Fe3+_pps [periplasmatic space]
   Genes: slr1908 or slr1841 or sll1271 or sll1272 or sll0772 or slr0042 or sll1550

7. TR1037
   Sodium ext b [extracellular space] ⇌ Sodium_pps [periplasmatic space]
   Genes: slr1908 or slr1841 or sll1271 or sll1272 or sll0772 or slr0042 or sll1550

8. TR1026
   Copper ext b [extracellular space] ⇌ Copper_pps [periplasmatic space]
   Genes: slr1908 or slr1841 or sll1271 or sll1272 or sll0772 or slr0042 or sll1550

9. TR1030
   Spermidine ext b [extracellular space] ⇌ Spermidine_pps [periplasmatic space]
   Genes: slr1908 or slr1841 or sll1271 or sll1272 or sll0772 or slr0042 or sll1550

10. TR1004
   H2O ext b [extracellular space] ⇌ H2O_pps [periplasmatic space]
   Genes: slr1908 or slr1841 or sll1271 or sll1272 or sll0772 or slr0042 or sll1550 or slr2057

11. TR1022
   Cobalt ion_ext_b [extracellular space] ⇌ Cobalt ion_pps [periplasmatic space]
   Genes: slr1908 or slr1841 or sll1271 or sll1272 or sll0772 or slr0042 or sll1550

12. TR1018
   Manganese ext b [extracellular space] ⇌ Manganese_pps [periplasmatic space]
   Genes: slr1908 or slr1841 or sll1271 or sll1272 or sll0772 or slr0042 or sll1550

13. TR1012
   Urea ext b [extracellular space] ⇌ Urea_pps [periplasmatic space]
   Genes: slr1908 or slr1841 or sll1271 or sll1272 or sll0772 or slr0042 or sll1550

14. TR1013
   Nitrate ext b [extracellular space] ⇌ Nitrate_pps [periplasmatic space]
   Genes: slr1908 or slr1841 or sll1271 or sll1272 or sll0772 or slr0042 or sll1550

15. TR1023
   Fe2+ ext b [extracellular space] ⇌ Fe2+_pps [periplasmatic space]
   Genes: slr1908 or slr1841 or sll1271 or sll1272 or sll0772 or slr0042 or sll1550

16. TR1014
   NH4+ ext b [extracellular space] ⇌ NH4+_pps [periplasmatic space]
   Genes: slr1908 or slr1841 or sll1271 or sll1272 or sll0772 or slr0042 or sll1550

17. TR1025, EC 3.6.3.8
   Calcium ext b [extracellular space] ⇌ Calcium_pps [periplasmatic space]
   Genes: slr1908 or slr1841 or sll1271 or sll1272 or sll0772 or slr0042 or sll1550

18. TR1019
   Potassium ext b [extracellular space] ⇌ Potassium_pps [periplasmatic space]
   Genes: slr1908 or slr1841 or sll1271 or sll1272 or sll0772 or slr0042 or sll1550 or sll0993 or sll0536 or slr5078

19. TR1029
   Putrescine ext b [extracellular space] ⇌ Putrescine_pps [periplasmatic space]
   Genes: slr1908 or slr1841 or sll1271 or sll1272 or sll0772 or slr0042 or sll1550

20. TR1020
   Zinc ext b [extracellular space] ⇌ Zinc_pps [periplasmatic space]
   Genes: slr1908 or slr1841 or sll1271 or sll1272 or sll0772 or slr0042 or sll1550

21. TR1008
   L-Glutamine ext b [extracellular space] ⇌ L-Glutamine_pps [periplasmatic space]
   Genes: slr1908 or slr1841 or sll1271 or sll1272 or sll0772 or slr0042 or sll1550

22. TR1036
   L-Glutamate ext b [extracellular space] ⇌ L-Glutamate_pps [periplasmatic space]
   Genes: slr1908 or slr1841 or sll1271 or sll1272 or sll0772 or slr0042 or sll1550

23. TR1003
   CO2 ext b [extracellular space] ⇌ CO2_pps [periplasmatic space]
   Genes: slr1908 or slr1841 or sll1271 or sll1272 or sll0772 or slr0042 or sll1550

24. TR1015
   Sulfate ext b [extracellular space] ⇌ Sulfate_pps [periplasmatic space]
   Genes: slr1908 or slr1841 or sll1271 or sll1272 or sll0772 or slr0042 or sll1550

25. TR1007
   D-Glucose ext b [extracellular space] ⇌ D-Glucose_pps [periplasmatic space]
   Genes: slr1908 or slr1841 or sll1271 or sll1272 or sll0772 or slr0042 or sll1550

26. TR1016
   Orthophosphate ext b [extracellular space] ⇌ Orthophosphate_pps [periplasmatic space]
   Genes: slr1908 or slr1841 or sll1271 or sll1272 or sll0772 or slr0042 or sll1550

27. TR1024
   Magnesium ext b [extracellular space] ⇌ Magnesium_pps [periplasmatic space]
   Genes: slr1908 or slr1841 or sll1271 or sll1272 or sll0772 or slr0042 or sll1550

28. TR1002
   Oxygen ext b [extracellular space] ⇌ Oxygen_pps [periplasmatic space]
   Genes: slr1908 or slr1841 or sll1271 or sll1272 or sll0772 or slr0042 or sll1550

29. TR1009
   L-Arginine ext b [extracellular space] ⇌ L-Arginine_pps [periplasmatic space]
   Genes: slr1908 or slr1841 or sll1271 or sll1272 or sll0772 or slr0042 or sll1550

Subsystem: Transport, Outer Membrane Porin